AGORA2 Escherichia coli MS 200 1: Ascorbate and aldarate metabolism
Organism: Escherichia coli MS 200 1
8 reactions and 11 genes.

reaction | equation | compartment | EC | gene rule | PMID
2DDPENTHL: 2-Dehydro-3-deoxy-L-arabinonate hydro-lyase | 2-Dehydro-3-deoxy-L-pentonate → 2,5-Dioxopentanoate + H2O | cytosol | 4.2.1.43 | HMPREF9553_RS15080 or WP_000048189.1 | -
ASCBPL: L-ascorbate 6-phosphate lactonase | L-ascorbate-6-phosphate + H2O → 3-keto-L-gulonate-6-phosphate + H+ | cytosol | 3.1.1.- | HMPREF9553_RS08265 | -
GALCTD: galactarate dehydratase | D-Galactarate → 5-Dehydro-4-deoxy-D-glucarate + H2O | cytosol | 4.2.1.42 | HMPREF9553_RS18550 or (WP_001226619.1 or HMPREF9553_RS17810) | -
GLCRAL: 5-dehydro-4-deoxyglucarate aldolase | 5-Dehydro-4-deoxy-D-glucarate → 2-Hydroxy-3-oxopropanoate + Pyruvate | cytosol | 4.1.2.20 | HMPREF9553_RS18560 | -
2DH3DGLCA: 2-dehydro-3-deoxyglucarate aldolase (EC 4.1.2.20) | 2-Hydroxy-3-oxopropanoate + Pyruvate ⇌ 2-Dehydro-3-deoxy-D-glucarate | cytosol | 4.1.2.20 | HMPREF9553_RS18560 | -
GLCRD: glucarate dehydratase | D-glucarate(2-) → 5-Dehydro-4-deoxy-D-glucarate + H2O | cytosol | 4.2.1.40 | WP_000211785.1 or WP_000098258.1 or HMPREF9553_RS19885 | -
GLCRHL: D-glucarate hydro-lyase | D-glucarate(2-) → 2-Dehydro-3-deoxy-D-glucarate + H2O | cytosol | 4.2.1.40 | WP_000211785.1 or WP_000098258.1 or HMPREF9553_RS19885 | -
LGCN14LACH: L-Gulono-1,4-lactone lactonohydrolase | L-gulono-1,4-lactone + H2O ⇌ L-gulonate + H+ | cytosol | - | WP_000635527.1 | -